Alternate Carbon and Nitrogen source, D Amino acids Metabolism in an organism or community that the file does not name
Subsystem of SRR9219936.asm1 (Gibbons-Lab/2021_microbiome_course_data), a genome-scale metabolic model of an organism or community that the file does not name. It holds 9 reactions and 2 genes.
The model file names no subsystems; reactions are grouped by the subsystem or pathway that their identifiers have in BiGG, VMH, KEGG or MetaCyc, so a group may be only a fragment of its pathway.

1. D Amino acid dehydrogenase  val D
   FAD + H2O + D Valine + 2 H+ -> 3-Methyl-2-oxobutanoate + FADH2 + Ammonium  (cytosol)
   Genes: k141_542_25

2. D Amino acid dehydrogenase  arg D
   D-Arginine + FAD + H2O -> 2-Oxoarginine + FADH2 + Ammonium  (cytosol)
   Genes: k141_542_25

3. D Amino acid dehydrogenase  orn D
   FAD + H2O + D-Ornithine -> 5-Amino-2-oxopentanoate + FADH2 + Ammonium  (cytosol)
   Genes: k141_542_25

4. D Amino acid dehydrogenase  pro D
   FAD + D-Proline -> 1-Pyrroline-2-carboxylate + FADH2  (cytosol)
   Genes: k141_542_25

5. Delta1 piperideine 2 carboxylate reductase
   1-Pyrroline-2-carboxylate + 2 H+ + NADPH -> NADP+ + L-Proline  (cytosol)

6. D Amino acid dehydrogenase  ser D
   FAD + H2O + D-Serine -> FADH2 + Hydroxypyruvate + Ammonium  (cytosol)
   Genes: k141_542_25

7. Cysteine racemase
   L-Cysteine <-> D-Cysteine  (cytosol)
   Genes: k141_1637_46

8. Methionine racemase
   L-Methionine <-> D-Methionine  (cytosol)
   Genes: k141_1637_46

9. D Amino acid dehydrogenase  D met
   FAD + H2O + D-Methionine -> 2-keto-4-methylthiobutyrate + FADH2 + Ammonium  (cytosol)
   Genes: k141_542_25